One subsystem of Path2Models BMID000000141692, a genome-scale metabolic model of Staphylococcus epidermidis (strain ATCC 12228): 18 reactions and 25 genes.
The model assigns no subsystems; reactions are grouped by the KEGG pathway of their KEGG reaction, so a group may be only a fragment of its pathway. Arrows are two-way because the pipeline did not curate directions.

reaction | equation | compartment | EC | gene rule | PMID
UDP-N-acetylmuramoyl-L-alanyl-D-glutamyl-meso-2,6-diaminoheptanedioate:D-alanyl-D-alanine ligase(ADP-forming) | H(+) + UDP-N-acetylmuramoyl-L-alanyl-D-glutamyl-6-carboxy-L-lysyl-D-alanyl-D-alanine + ADP + phosphate ⇌ UDP-N-acetylmuramoyl-L-alanyl-D-gamma-glutamyl-meso-2,6-diaminoheptanedioate(4-) + ATP + D-alanyl-D-alanine | intracellular | 6.3.2.10, 6.3.2.15 | SE1680 or MetaCyc_GCDG_1730_MONOMER | -
D-alanine:D-alanine ligase (ADP-forming) | H(+) + D-alanyl-D-alanine + ADP + phosphate ⇌ 2 D-alanine zwitterion + ATP | intracellular | 6.3.2.4 | SE1681 or MetaCyc_GCDG_1731_MONOMER | -
UDP-N-acetylmuramoyl-L-alanyl-D-glutamyl-L-lysine:alanyl-D-alanine ligase (ADP-forming) | H(+) + ADP + UDP-N-acetyl-alpha-D-muramoyl-L-alanyl-gamma-D-glutamyl-L-lysyl-D-alanyl-D-alanine + phosphate ⇌ ATP + D-alanyl-D-alanine + UDP-N-acetylmuramoyl-L-alanyl-D-gamma-glutamyl-L-lysine(3-) | intracellular | 6.3.2.10 | SE1680 | -
UDP-N-acetylmuramoyl-L-alanyl-D-glutamate:L-lysine gamma-ligase (ADP-forming) | H(+) + ADP + UDP-N-acetylmuramoyl-L-alanyl-D-gamma-glutamyl-L-lysine(3-) + phosphate ⇌ ATP + L-lysinium(1+) + UDP-N-acetylmuramoyl-L-alanyl-D-glutamate(4-) | intracellular | 6.3.2.7 | SE0718 or MetaCyc_GCDG_721_MONOMER | -
UDP-N-acetylmuramoyl-L-alanine:D-glutamate ligase(ADP-forming) | H(+) + ADP + phosphate + UDP-N-acetylmuramoyl-L-alanyl-D-glutamate(4-) ⇌ UDP-N-acetylmuramoyl-L-alaninate(3-) + ATP + D-glutamate | intracellular | 6.3.2.9 | SE0858 or MetaCyc_GCDG_864_MONOMER | -
UDP-N-acetylmuramate:L-alanine ligase (ADP-forming) | H(+) + UDP-N-acetylmuramoyl-L-alaninate(3-) + ADP + phosphate ⇌ ATP + L-alanine zwitterion + UDP-N-acetyl-alpha-D-muramate | intracellular | 6.3.2.8 | SE1413 or MetaCyc_GCDG_1419_MONOMER | -
UDP-N-acetylmuramate:NADP+ oxidoreductase | H(+) + NADH(2-) + UDP-N-acetyl-3-O-(1-carboxylatovinyl)-alpha-D-glucosamine ⇌ UDP-N-acetyl-alpha-D-muramate + NAD(+) | intracellular | 1.1.1.158 | SE0520 | -
UDP-N-acetylmuramate:NADP+ oxidoreductase | H(+) + UDP-N-acetyl-3-O-(1-carboxylatovinyl)-alpha-D-glucosamine + NADPH ⇌ NADP(+) + UDP-N-acetyl-alpha-D-muramate | intracellular | 1.1.1.158 | SE0520 or MetaCyc_GCDG_522_MONOMER | -
UDP-N-acetylmuramoyl-L-alanyl-D-glutamate:(L)-meso-2,6-diaminoheptanedioate gamma-ligase (ADP-forming) | H(+) + UDP-N-acetylmuramoyl-L-alanyl-D-gamma-glutamyl-meso-2,6-diaminoheptanedioate(4-) + ADP + phosphate ⇌ ATP + meso-2,6-diaminopimelic acid dizwitterion + UDP-N-acetylmuramoyl-L-alanyl-D-glutamate(4-) | intracellular | 6.3.2.13 | MetaCyc_GCDG_721_MONOMER | -
undecaprenyl-diphosphate phosphohydrolase | H2O + Undecaprenyl diphosphate ⇌ H(+) + ditrans,octacis-undecaprenyl phosphate + phosphate | intracellular | 3.6.1.27 | SE0454 or MetaCyc_GCDG_456_MONOMER | -
UDPMurAc(oyl-L-Ala-D-gamma-Glu-L-Lys-D-Ala-D-Ala):undecaprenyl-phosphate phospho-N-acetylmuramoyl-pentapeptide-transferase | undecaprenyldiphosphonato-N-acetylmuramoyl-L-alanyl-D-gamma-glutamyl-L-lysyl-D-alanyl-D-alanine + UMP(2-) ⇌ UDP-N-acetyl-alpha-D-muramoyl-L-alanyl-gamma-D-glutamyl-L-lysyl-D-alanyl-D-alanine + ditrans,octacis-undecaprenyl phosphate | intracellular | 2.7.8.13 | SE0857 | -
UDP-N-acetylmuramoyl-L-alanyl-gamma-D-glutamyl-meso-2,6-diaminopimeloyl-D-alanyl-D-alanine:undecaprenyl-phosphate phospho-N-acetylmuramoyl-pentapeptide-transferase | UDP-N-acetylmuramoyl-L-alanyl-D-glutamyl-6-carboxy-L-lysyl-D-alanyl-D-alanine + ditrans,octacis-undecaprenyl phosphate ⇌ N-acetylmuramoyl-L-alanyl-D-glutamyl-meso-2,6-diaminopimelyl-D-alanyl-D-alanine-diphosphoundecaprenol + UMP(2-) | intracellular | 2.7.8.13 | SE0857 or MetaCyc_GCDG_863_MONOMER | -
UDP-N-acetyl-D-glucosamine:undecaprenyl-diphospho-N-acetylmuramoyl-L-alanyl-gamma-D-glutamyl-meso-2,6-diaminopimeloyl-D-alanyl-D-alanine 4-beta-N-acetylglucosaminlytransferase | H(+) + N-acetylmuramoyl-L-alanyl-D-glutamyl-meso-2,6-diaminopimelyl-D-alanyl-D-alanine-diphosphoundecaprenyl-N-acetylglucosamine + UDP ⇌ N-acetylmuramoyl-L-alanyl-D-glutamyl-meso-2,6-diaminopimelyl-D-alanyl-D-alanine-diphosphoundecaprenol + UDP-N-acetyl-alpha-D-glucosamine(2-) | intracellular | 2.4.1.227 | SE1110 or MetaCyc_GCDG_1116_MONOMER | -
Phosphoenolpyruvate:UDP-N-acetyl-D-glucosamine 1-carboxyvinyl-transferase | UDP-N-acetyl-alpha-D-glucosamine(2-) + phosphoenolpyruvate ⇌ UDP-N-acetyl-3-O-(1-carboxylatovinyl)-alpha-D-glucosamine + phosphate | intracellular | 2.5.1.7 | SE1698 or SE1722 or MetaCyc_GCDG_1748_MONOMER or MetaCyc_GCDG_1772_MONOMER | -
UDP-N-acetyl-D-glucosamine:N-acetyl-alpha-D-muramyl(oyl-L-Ala-gamma-D-Glu-L-Lys-D-Ala-D-Ala)-diphosphoundecaprenol 4-beta-N-acetylglucosaminlytransferase | H(+) + undecaprenyldiphosphonato-N-acetyl-(N-acetylglucosaminyl)muramoyl-L-alanyl-gamma-D-glutamyl-L-lysyl-D-alanyl-D-alanine + UDP ⇌ undecaprenyldiphosphonato-N-acetylmuramoyl-L-alanyl-D-gamma-glutamyl-L-lysyl-D-alanyl-D-alanine + UDP-N-acetyl-alpha-D-glucosamine(2-) | intracellular | 2.4.1.227 | SE1110 or MetaCyc_GCDG_1116_MONOMER | -
glycyl-tRNA:undecaprenyl-diphospho-N-acetylmuramoyl-(N-acetylglucosamine)-L-alanyl-D-isoglutaminyl-L-lysyl-D-alanyl-D-alanine N6-glycyltransferase | undecaprenyldiphospho-N-acetyl-(N-acetylglucosaminyl)muramoyl-L-alanyl-D-isoglutaminyl-L-lysyl-D-alanyl-D-alanine + glycyl-tRNA(Gly) ⇌ undecaprenyldiphospho-N-acetyl-(N-acetylglucosaminyl)muramoyl-L-alanyl-D-isoglutaminyl-(glycyl)-L-lysyl-D-alanyl-D-alanine + tRNA(Gly) | intracellular | 2.3.2.16 | SE1835 | -
glycyl-tRNA:undecaprenyl-diphospho-N-acetylmuramoyl-(N-acetylglucosamine)-L-alanyl-D-isoglutaminyl-L-lysyl-(glycyl)-D-alanyl-D-alanine glycyltransferase | undecaprenyldiphospho-N-acetyl-(N-acetylglucosaminyl)muramoyl-L-alanyl-D-isoglutaminyl-(glycyl)-L-lysyl-D-alanyl-D-alanine + 2 glycyl-tRNA(Gly) ⇌ undecaprenyldiphospho-N-acetyl-(N-acetylglucosaminyl)muramoyl-L-alanyl-D-isoglutaminyl-(glycyl)3-L-lysyl-D-alanyl-D-alanine + 2 tRNA(Gly) | intracellular | 2.3.2.17 | SE1057 | -
glycyl-tRNA:undecaprenyl-diphospho-N-acetylmuramoyl-(N-acetylglucosamine)-L-alanyl-D-isoglutaminyl-L-lysyl-(glycyl)3-D-alanyl-D-alanine glycyltransferase | undecaprenyldiphospho-N-acetyl-(N-acetylglucosaminyl)muramoyl-L-alanyl-D-isoglutaminyl-(glycyl)3-L-lysyl-D-alanyl-D-alanine + 2 glycyl-tRNA(Gly) ⇌ undecaprenyldiphospho-N-acetyl-(N-acetylglucosaminyl)muramoyl-L-alanyl-D-isoglutaminyl-(glycyl)5-L-lysyl-D-alanyl-D-alanine + 2 tRNA(Gly) | intracellular | 2.3.2.18 | SE1058 | -

Subsystem: Peptidoglycan biosynthesis